One subsystem of 143393.0 (lanl/friendlyNets), a genome-scale metabolic model of [Eubacterium] sulci: 5 reactions and 2 genes.
The model file names no subsystems; reactions are grouped by the subsystem or pathway that their identifiers have in BiGG, VMH, KEGG or MetaCyc, so a group may be only a fragment of its pathway.

1. sn-Glycero-3-phosphocholine glycerophosphohydrolase, EC 3.1.4.2, 3.1.4.46
   Glycerophosphocholine + H2O => Choline + H+ + Glycerol-3-phosphate  (cytosol)
   Genes: MBF1131478.1

2. sn-Glycerol-3-phosphate:NADP+ 2-oxidoreductase, EC 1.1.1.94
   NADP + Glycerol-3-phosphate <=> NADPH + H+ + Glycerone-phosphate  (cytosol)
   Genes: MBF1130527.1

3. sn-Glycerol-3-phosphate:NAD+ 2-oxidoreductase, EC 1.1.1.8, 1.1.1.94
   NAD + Glycerol-3-phosphate <=> NADH + H+ + Glycerone-phosphate  (cytosol)
   Genes: MBF1130527.1

4. CDPglycerol phosphoglycerohydrolase, EC 3.6.1.16
   CMP + 2 H+ + Glycerol-3-phosphate => H2O + CDPglycerol  (cytosol)

5. sn-Glycero-3-phosphoethanolamine glycerophosphohydrolase, EC 3.1.4.2, 3.1.4.46
   H2O + Glycerophosphoethanolamine => Aminoethanol + H+ + Glycerol-3-phosphate  (cytosol)
   Genes: MBF1131478.1

Subsystem: Glycerophospholipid metabolism